Energy Metabolism in Synergistes jonesii 78 1
Subsystem of EMBL GEMs Synergistes jonesii 78 1, a genome-scale metabolic model of Synergistes jonesii 78 1. It holds 9 reactions and 8 genes.
The model file names no subsystems; reactions are grouped by the subsystem or pathway that their identifiers have in BiGG, VMH, KEGG or MetaCyc, so a group may be only a fragment of its pathway.

1. Menaquinone:FAD oxidoreductase
   FADH2 + Menaquinone 8 -> FAD + Menaquinol 8  (cytosol)

2. Quinon:iron(III) oxidoreductase
   2 Fe3+ [extracellular space] + Ubiquinol [cytosol] -> 2 Fe2+ [extracellular space] + 2 H+ [extracellular space] + Ubiquinone [cytosol]

3. Flavodoxin : nadp reductase
   2 Flavodoxin reduced + H+ + NADH + 2 NADP+ <-> 2 Flavodoxin semi oxidized + NAD+ + 2 NADPH  (cytosol)

4. NADH dehydrogenase
   3 H+ [cytosol] + NADH [cytosol] + Ubiquinone [cytosol] -> NAD+ [cytosol] + 2 H+ [extracellular space] + Ubiquinol [cytosol]
   Genes: EH55_RS07535 or nuoF

5. Ferredoxin NADH linked hydrogenase
   3 H+ + NADH + Ferredoxin (reduced form 4:2) -> 2 H2 + NAD+ + Ferredoxin (oxidized form 4:2)  (cytosol)
   Genes: EH55_RS06655 and nuoF and WP_051682714.1

6. Ferredoxin NADPH linked hydrogenase
   2 H2 + NADP+ + Ferredoxin (oxidized form 4:2) <-> 3 H+ + NADPH + Ferredoxin (reduced form 4:2)  (cytosol)

7. NAD:FAD oxidoreductase
   FADH2 + 2 NAD+ + Ferredoxin (reduced form 4:2) <-> FAD + 2 NADH + Ferredoxin (oxidized form 4:2)  (cytosol)
   Genes: EH55_RS07180 and EH55_RS07285

8. Rubredoxin oxidoreductase
   NADH + 2 Rubredoxin oxidized -> H+ + NAD+ + 2 Rubredoxin reduced  (cytosol)
   Genes: EH55_RS07560 and rd

9. Rubredoxin oxygen reductase
   4 H+ + O2 + 4 Rubredoxin reduced -> 2 H2O + 4 Rubredoxin oxidized  (cytosol)